Reactions with no subsystem in Lactiplantibacillus plantarum (part 1 of 2)
Subsystem of Lactobacillus plantarum strain Lp90 (Tjmoutinho/Lactobacillus), a genome-scale metabolic model of Lactiplantibacillus plantarum. It holds 288 reactions and 248 genes.

1. N-Acyl-L-aspartate amidohydrolase, EC 3.5.1.15
   H2O + N-Acyl-L-aspartate <-> L-Aspartate + Carboxylic acid  (cytosol)
   Genes: 1590_._142_._peg_._2375

2. aminopeptidase, EC 3.4.13.18
   H2O + gly-asp-L <-> Glycine + L-Aspartate  (cytosol)
   Genes: 1590_._142_._peg_._242 or 1590_._142_._peg_._1439

3. Gly-Phe aminopeptidase, EC 3.4.11.2
   H2O + Gly-Phe <-> Glycine + L-Phenylalanine  (cytosol)
   Genes: 1590_._142_._peg_._242 or 1590_._142_._peg_._1439

4. aminopeptidase, EC 3.4.13.18
   H2O + L-alanylglycine <-> Glycine + L-Alanine  (cytosol)
   Genes: 1590_._142_._peg_._242 or 1590_._142_._peg_._1439

5. Gly-Try aminopeptidase, EC 3.4.11.2
   H2O + Gly-Tyr <-> Glycine + L-Tyrosine  (cytosol)
   Genes: 1590_._142_._peg_._242 or 1590_._142_._peg_._1439

6. aminopeptidase, EC 3.4.13.18
   H2O + Gly-Gln <-> Glycine + L-Glutamine  (cytosol)
   Genes: 1590_._142_._peg_._242 or 1590_._142_._peg_._1439

7. Gly-Cys aminopeptidase, EC 3.4.11.2
   H2O + Gly-Cys <-> Glycine + L-Cysteine  (cytosol)
   Genes: 1590_._142_._peg_._242 or 1590_._142_._peg_._1439

8. methionyl aminopeptidase
   H2O + gly-glu-L <-> L-Glutamate + Glycine  (cytosol)
   Genes: 1590_._142_._peg_._242 or 1590_._142_._peg_._1439

9. 10-Formyltetrahydrofolate:L-glutamate ligase (ADP-forming), EC 6.3.2.12, 6.3.2.17
   ATP + L-Glutamate + 10-Formyltetrahydrofolate -> ADP + Phosphate + H+ + 10-Formyl-THF-L-glutamate  (cytosol)
   Genes: (1590_._142_._peg_._2134 or 1590_._142_._peg_._2949) and (1590_._142_._peg_._2134 or 1590_._142_._peg_._2949)

10. methionyl aminopeptidase
   H2O + ala-L-glu-L <-> L-Glutamate + L-Alanine  (cytosol)
   Genes: 1590_._142_._peg_._242 or 1590_._142_._peg_._1439

11. 4-Hydroxy-L-glutamate:2-oxoglutarate aminotransferase, EC 2.6.1.23
   2-Oxoglutarate + 4-Hydroxy-L-glutamate <-> L-Glutamate + 4-Hydroxy-2-oxoglutarate  (cytosol)
   Genes: 1590_._142_._peg_._1208 or 1590_._142_._peg_._1303 or 1590_._142_._peg_._1305 or 1590_._142_._peg_._1570 or 1590_._142_._peg_._2427 or 1590_._142_._peg_._2428 or 1590_._142_._peg_._724

12. ATP:L-glutamate 1-phosphotransferase, EC 2.7.2.13
   ATP + L-Glutamate + H+ <-> ADP + L-Glutamyl 1-phosphate  (cytosol)
   Genes: 1590_._142_._peg_._650

13. GramPositiveBiomass auto biomass
   41.2914 ATP + 0.00793966 NAD + 0.00793966 NADP + 0.00793966 CoA + 0.00793966 FAD + 0.00793966 Pyridoxal phosphate + 0.00793966 S-Adenosyl-L-methionine + 0.261005 L-Glutamate + 0.00793966 Heme + 0.00793966 Mn2+ + 0.409331 Glycine + 0.00793966 Zn2+ + 0.267561 L-Alanine + 0.0424026 GTP + 0.323695 L-Lysine + 0.148326 L-Aspartate + 0.00793966 GSH + 0.00793966 Sulfate + 0.193398 L-Arginine + 0.0261242 CTP + 0.261005 L-Glutamine + 0.216753 L-Serine + 0.00793966 TPP + 0.00793966 Cu2+ + 0.113498 L-Methionine + 0.0282247 UTP + 0.00793966 Ca2+ + 0.0544956 L-Tryptophan + 0.176189 L-Phenylalanine + 41.257 H+ + 0.11104 L-Tyrosine + 0.056954 L-Cysteine + 0.00793966 Tetrahydrofolate + 0.00793966 Cl- + 0.34746 L-Leucine + 0.014964 dATP + 0.00793966 Putrescine + 0.0819482 L-Histidine + 0.161028 L-Proline + 0.148326 L-Asparagine + 0.00793966 Co2+ + 0.307716 L-Valine + 0.186842 L-Threonine + 0.00793966 Calomide + 0.00793966 10-Formyltetrahydrofolate + 0.00793966 K+ + 0.00793966 Riboflavin + 0.011911 dGTP + 0.00793966 Mg + 0.00793966 Spermidine + 0.270429 L-Isoleucine + 0.00793966 5-Methyltetrahydrofolate + 0.011911 dCTP + 0.014964 TTP + 0.00793966 Siroheme + 0.00180606 Bactoprenyl diphosphate + 0.00793966 Fe2+ + 0.00793966 fe3 + 0.00180606 tcam + 0.00793966 ACP + 0.00793966 2-Demethylmenaquinone 8 + 0.00793966 Menaquinone 8 + 0.00858713 phosphatidylethanolamine dioctadecanoyl + 0.00858713 Phosphatidylglycerol dioctadecanoyl + 0.00793966 Ubiquinone-8 + 0.00180606 Peptidoglycan polymer (n subunits) + 0.00180606 glycerol teichoic acid (n=45), linked, unsubstituted + 0.00180606 glycerol teichoic acid (n=45), linked, D-ala substituted + 0.00180606 glycerol teichoic acid (n=45), linked, glucose substituted + 0.00858713 Diisoheptadecanoylphosphatidylethanolamine + 0.00858713 Dianteisoheptadecanoylphosphatidylethanolamine + 0.00858713 Diisoheptadecanoylphosphatidylglycerol + 0.00858713 Dianteisoheptadecanoylphosphatidylglycerol + 0.00180606 Stearoyllipoteichoic acid (n=24), linked, unsubstituted + 0.00180606 Isoheptadecanoyllipoteichoic acid (n=24), linked, unsubstituted + 0.00180606 Anteisoheptadecanoyllipoteichoic acid (n=24), linked, unsubstituted + 0.00180606 Stearoyllipoteichoic acid (n=24), linked, glucose substituted + 0.00180606 Isoheptadecanoyllipoteichoic acid (n=24), linked, glucose substituted + 0.00180606 Anteisoheptadecanoyllipoteichoic acid (n=24), linked, glucose substituted + 0.00180606 Stearoyllipoteichoic acid (n=24), linked, N-acetyl-D-glucosamine + 0.00180606 Isoheptadecanoyllipoteichoic acid (n=24), linked, N-acetyl-D-glucosamine + 0.00180606 Anteisoheptadecanoyllipoteichoic acid (n=24), linked, N-acetyl-D-glucosamine + 0.00180606 Stearoyllipoteichoic acid (n=24), linked, D-alanine substituted + 0.00180606 Isoheptadecanoyllipoteichoic acid (n=24), linked, D-alanine substituted + 0.00180606 Anteisoheptadecanoyllipoteichoic acid (n=24), linked, D-alanine substituted + 0.00858713 Stearoylcardiolipin (B. subtilis) + 0.00858713 Isoheptadecanoylcardiolipin (B. subtilis) + 0.00858713 Anteisoheptadecanoylcardiolipin (B. subtilis) + Protein biosynthesis + DNA replication + RNA transcription -> 45.354 H2O + 41.257 ADP + 41.2491 Phosphate + 0.184896 PPi + 0.00793966 Dimethylbenzimidazole + 0.00793966 Cobinamide + Biomass + 0.00793966 apo-ACP + 0.00722423 Peptidoglycan polymer (n-1 subunits)  (cytosol)

14. Teichoic acid (glucose substituted) export, EC 3.6.3.40
   Prenol-45n teichoic acid-glucose substituted + Peptidoglycan polymer (n-1 subunits) <-> H+ + Undecaprenylphosphate + glycerol teichoic acid (n=45), linked, glucose substituted  (cytosol)
   Genes: 1590_._142_._peg_._325 and 1590_._142_._peg_._326

15. Teichoic acid (unsubstituted) export, EC 3.6.3.40
   Prenol-45n teichoic acid + Peptidoglycan polymer (n-1 subunits) <-> H+ + Undecaprenylphosphate + glycerol teichoic acid (n=45), linked, unsubstituted  (cytosol)
   Genes: 1590_._142_._peg_._325 and 1590_._142_._peg_._326

16. Teichoic acid (D-alanine substituted) export, EC 3.6.3.40
   Prenol-45n teichoic acid-alanine substituted + Peptidoglycan polymer (n-1 subunits) <-> H+ + Undecaprenylphosphate + glycerol teichoic acid (n=45), linked, D-ala substituted  (cytosol)
   Genes: 1590_._142_._peg_._325 and 1590_._142_._peg_._326

17. Peptidoglycan subunit synthesis
   Undecaprenyl-diphospho-N-acetylmuramoyl--N-acetylglucosamine-L-ala-D-glu-meso-2-6-diaminopimeloyl-D-ala-D-ala + Peptidoglycan polymer (n-1 subunits) <-> Bactoprenyl diphosphate + Peptidoglycan polymer (n subunits)  (cytosol)
   Genes: 1590_._142_._peg_._1308 or 1590_._142_._peg_._1581

18. methionyl aminopeptidase
   H2O + ala-L-Thr-L <-> L-Alanine + L-Threonine  (cytosol)
   Genes: 1590_._142_._peg_._242 or 1590_._142_._peg_._1439

19. aminopeptidase, EC 3.4.13.18
   H2O + Ala-Gln <-> L-Alanine + L-Glutamine  (cytosol)
   Genes: 1590_._142_._peg_._242 or 1590_._142_._peg_._1439

20. aminopeptidase, EC 3.4.13.18
   H2O + ala-L-asp-L <-> L-Alanine + L-Aspartate  (cytosol)
   Genes: 1590_._142_._peg_._242 or 1590_._142_._peg_._1439

21. aminopeptidase, EC 3.4.13.18
   H2O + Ala-His <-> L-Alanine + L-Histidine  (cytosol)
   Genes: 1590_._142_._peg_._242 or 1590_._142_._peg_._1439

22. methionyl aminopeptidase
   H2O + H+ + met-L-ala-L <-> L-Alanine + L-Methionine  (cytosol)
   Genes: 1590_._142_._peg_._242 or 1590_._142_._peg_._1439

23. aminopeptidase, EC 3.4.13.18
   H2O + Gly-Met <-> Glycine + L-Methionine  (cytosol)
   Genes: 1590_._142_._peg_._242 or 1590_._142_._peg_._1439

24. Gly-Leu aminopeptidase, EC 3.4.11.2
   H2O + Gly-Leu <-> Glycine + L-Leucine  (cytosol)
   Genes: 1590_._142_._peg_._242 or 1590_._142_._peg_._1439

25. Glycodeoxycholate amidohydrolase, EC 3.5.1.24
   H2O + Glycodeoxycholate <-> Glycine + Deoxycholate  (cytosol)
   Genes: 1590_._142_._peg_._1830

26. methionyl aminopeptidase
   H2O + gly-asn-L <-> Glycine + L-Asparagine  (cytosol)
   Genes: 1590_._142_._peg_._242 or 1590_._142_._peg_._1439

27. Taurodeoxycholate amidohydrolase, EC 3.5.1.24
   H2O + Taurodeoxycholate <-> Taurine + Deoxycholate  (cytosol)
   Genes: 1590_._142_._peg_._1830

28. L-Histidinol:NAD+ oxidoreductase, EC 1.1.1.23
   H2O + 2 NAD + L-Histidinol <-> 2 NADH + 3 H+ + L-Histidine  (cytosol)
   Genes: 1590_._142_._peg_._2338

29. thiazole phosphate synthesis
   ATP + L-Tyrosine + L-Cysteine + 1-deoxy-D-xylulose5-phosphate -> H2O + CO2 + PPi + AMP + L-Alanine + 2 H+ + 4-Methyl-5--2-phosphoethyl-thiazole + 4-Hydroxy-benzylalcohol  (cytosol)
   Genes: 1590_._142_._peg_._1988

30. O-Succinyl-L-homoserine succinate-lyase (adding cysteine), EC 2.5.1.48
   Succinate + H+ + Cystathionine <-> L-Cysteine + O-Succinyl-L-homoserine  (cytosol)
   Genes: 1590_._142_._peg_._2390

31. O-Acylcarnitine acylhydrolase, EC 3.1.1.28
   H2O + O-Acylcarnitine <-> Carboxylic acid + H+ + Carnitine  (cytosol)
   Genes: 1590_._142_._peg_._2024

32. rxn07056, EC 3.5.1.1, 3.5.1.12, 3.5.1.19
   H2O + Amide <-> NH3 + Carboxylic acid  (cytosol)
   Genes: 1590_._142_._peg_._2349 or 1590_._142_._peg_._27 or 1590_._142_._peg_._2989 or 1590_._142_._peg_._3118

33. palmitoyl-lipoteichoic acid synthesis (n=24), linked, glucose substituted, EC 2.4.1.52
   24 UDP-glucose + Palmitoyllipoteichoic acid (n=24), linked, unsubstituted <-> 24 UDP + Palmitoyllipoteichoic acid (n=24), linked, glucose substituted  (cytosol)
   Genes: 1590_._142_._peg_._1222 or 1590_._142_._peg_._1227 or 1590_._142_._peg_._1228 or 1590_._142_._peg_._1229

34. [Acyl-carrier-protein] acetyltransferase
   CoA + Myristoyl-ACP <-> Myristoyl-CoA + ACP  (cytosol)
   Genes: 1590_._142_._peg_._1508

35. stearyl-ACP:[acyl-carrier-protein] transferase, EC 2.3.1.3
   CoA + H+ + Octodecanoyl-ACP <-> strcoa + ACP  (cytosol)
   Genes: 1590_._142_._peg_._1508

36. 13-methyl-tetra-decanoyl-ACP:[acyl-carrier-protein] transferase, EC 2.3.1.0
   CoA + 2 H+ + 13-methyl-tetra-decanoyl-ACP <-> fa3coa + ACP  (cytosol)
   Genes: 1590_._142_._peg_._1508

37. 2-methylbutanoyl-CoA:[acyl-carrier-protein] transferase, EC 2.3.1.0
   2-Methylbutyryl-CoA + ACP <-> CoA + H+ + 2-methylbutyryl-ACP  (cytosol)
   Genes: 1590_._142_._peg_._1508

38. 4-methyl-3-oxo-hexanoyl-ACP:malonyl-[acyl-carrier-protein] C-acyltransferase (decarboxylating), EC 2.3.1.0
   Malonyl-acyl-carrierprotein- + 2-methylbutyryl-ACP -> CO2 + ACP + 4-methyl-3-oxo-hexanoyl-ACP  (cytosol)
   Genes: (1590_._142_._peg_._1506 or 1590_._142_._peg_._526) and 1590_._142_._peg_._1510

39. 2-methylpropionyl-CoA:[acyl-carrier-protein] transferase, EC 2.3.1.0
   Isobutyryl-CoA + ACP <-> CoA + H+ + isobutyryl-ACP  (cytosol)
   Genes: 1590_._142_._peg_._1508

40. 2-methylpropionyl-ACP:malonyl-[acyl-carrier-protein] C-acyltransferase (decarboxylating), EC 2.3.1.0
   Malonyl-acyl-carrierprotein- + isobutyryl-ACP -> CO2 + ACP + 4-methyl-3-oxo-pentanoyl-ACP  (cytosol)
   Genes: (1590_._142_._peg_._1506 or 1590_._142_._peg_._526) and 1590_._142_._peg_._1510

41. 14-methyl-hexa-decanoyl-ACP:[acyl-carrier-protein] transferase, EC 2.3.1.0
   CoA + 2 H+ + 14-methyl-hexa-decanoyl-ACP <-> fa12coa + ACP  (cytosol)
   Genes: 1590_._142_._peg_._1508

42. anteisoheptadecanoyl-1-acylglycerol-3-phosphate O-acyltransferase, EC 2.3.1.51
   fa12coa + 1-anteisoheptadecanoyl-sn-glycerol 3-phosphate -> CoA + H+ + 1,2-dianteisoheptadecanoyl-sn-glycerol 3-phosphate  (cytosol)

43. anteisoheptadecanoyl-phosphatidate cytidylyltransferase, EC 2.7.7.41
   CTP + 1,2-dianteisoheptadecanoyl-sn-glycerol 3-phosphate <-> PPi + H+ + CDP-1,2-dianteisoheptadecanoylglycerol  (cytosol)
   Genes: 1590_._142_._peg_._1875

44. anteisoheptadecanoyl-CDPdiacylglycerol:sn-glycerol-3-phosphate 3-phosphatidyltransferase, EC 2.7.8.5
   Glycerol-3-phosphate + CDP-1,2-dianteisoheptadecanoylglycerol <-> CMP + Dianteisoheptadecanoylphosphatidylglycerophosphate  (cytosol)
   Genes: 1590_._142_._peg_._2119

45. anteisoheptadecanoyl-Phosphatidylglycerophosphate phosphohydrolase, EC 3.1.3.27
   H2O + Dianteisoheptadecanoylphosphatidylglycerophosphate -> Phosphate + H+ + Dianteisoheptadecanoylphosphatidylglycerol  (cytosol)

46. anteisoheptadecanoyl-cardiolipin synthase
   2 Dianteisoheptadecanoylphosphatidylglycerol -> Glycerol + Anteisoheptadecanoylcardiolipin (B. subtilis)  (cytosol)

47. Glycerophosphodiester phosphodiesterase (Glycerophosphoglycerol), EC 3.1.4.46
   H2O + Glycerophosphoglycerol <-> H+ + Glycerol-3-phosphate + Glycerol  (cytosol)
   Genes: 1590_._142_._peg_._1244 or 1590_._142_._peg_._1423 or 1590_._142_._peg_._2357

48. isopentadecanoyl-CDPdiacylglycerol:sn-glycerol-3-phosphate 3-phosphatidyltransferase, EC 2.7.8.5
   Glycerol-3-phosphate + CDP-1,2-diisopentadecanoylglycerol <-> CMP + Diisopentadecanoylphosphatidylglycerophosphate  (cytosol)
   Genes: 1590_._142_._peg_._2119

49. anteisopentadecanoyl-CDPdiacylglycerol:sn-glycerol-3-phosphate 3-phosphatidyltransferase, EC 2.7.8.5
   Glycerol-3-phosphate + CDP-1,2-dianteisopentadecanoylglycerol <-> CMP + Dianteisopentadecanoylphosphatidylglycerophosphate  (cytosol)
   Genes: 1590_._142_._peg_._2119

50. Phosphatidylglycerol synthase (n-C16:0), EC 2.7.8.5
   Glycerol-3-phosphate + CDP-1,2-dihexadecanoylglycerol <-> CMP + Phosphatidylglycerophosphate dihexadecanoyl  (cytosol)
   Genes: 1590_._142_._peg_._2119

51. Phosphatidylglycerol synthase (n-C18:1), EC 2.7.8.5
   Glycerol-3-phosphate + CDP-1,2-dioctadec-11-enoylglycerol <-> CMP + Phosphatidylglycerophosphate dioctadec-11-enoyl  (cytosol)
   Genes: 1590_._142_._peg_._2119

52. isohexadecanoyl-CDPdiacylglycerol:sn-glycerol-3-phosphate 3-phosphatidyltransferase, EC 2.7.8.5
   Glycerol-3-phosphate + CDP-1,2-diisohexadecanoylglycerol <-> CMP + Diisohexadecanoylphosphatidylglycerophosphate  (cytosol)
   Genes: 1590_._142_._peg_._2119

53. Phosphatidylglycerol synthase (n-C18:0), EC 2.7.8.5
   Glycerol-3-phosphate + CDP-1,2-dioctadecanoylglycerol <-> CMP + Phosphatidylglycerophosphate dioctadecanoyl  (cytosol)
   Genes: 1590_._142_._peg_._2119

54. Phosphatidylglycerol synthase (n-C14:1), EC 2.7.8.5
   Glycerol-3-phosphate + CDP-1,2-ditetradec-7-enoylglycerol <-> CMP + Phosphatidylglycerophosphate ditetradec-7-enoyl  (cytosol)
   Genes: 1590_._142_._peg_._2119

55. Phosphatidylglycerol synthase (n-C14:0), EC 2.7.8.5
   Glycerol-3-phosphate + CDP-1,2-ditetradecanoylglycerol <-> CMP + Phosphatidylglycerophosphate ditetradecanoyl  (cytosol)
   Genes: 1590_._142_._peg_._2119

56. isoheptadecanoyl-CDPdiacylglycerol:sn-glycerol-3-phosphate 3-phosphatidyltransferase, EC 2.7.8.5
   Glycerol-3-phosphate + CDP-1,2-diisoheptadecanoylglycerol <-> CMP + Diisoheptadecanoylphosphatidylglycerophosphate  (cytosol)
   Genes: 1590_._142_._peg_._2119

57. isoheptadecanoyl-Phosphatidylglycerophosphate phosphohydrolase, EC 3.1.3.27
   H2O + Diisoheptadecanoylphosphatidylglycerophosphate -> Phosphate + H+ + Diisoheptadecanoylphosphatidylglycerol  (cytosol)

58. isoheptadecanoyl-cardiolipin synthase
   2 Diisoheptadecanoylphosphatidylglycerol -> Glycerol + Isoheptadecanoylcardiolipin (B. subtilis)  (cytosol)

59. isotetradecanoyl-CDPdiacylglycerol:sn-glycerol-3-phosphate 3-phosphatidyltransferase, EC 2.7.8.5
   Glycerol-3-phosphate + CDP-1,2-diisotetradecanoylglycerol <-> CMP + Diisotetradecanoylphosphatidylglycerophosphate  (cytosol)
   Genes: 1590_._142_._peg_._2119

60. Phosphatidylglycerol synthase (n-C12:0), EC 2.7.8.5
   Glycerol-3-phosphate + CDP-1,2-didodecanoylglycerol <-> CMP + Phosphatidylglycerophosphate didodecanoyl  (cytosol)
   Genes: 1590_._142_._peg_._2119

61. Phosphatidylglycerol synthase (n-C16:1), EC 2.7.8.5
   Glycerol-3-phosphate + CDP-1,2-dihexadec-9-enoylglycerol <-> CMP + Phosphatidylglycerophosphate dihexadec-9-enoyl  (cytosol)
   Genes: 1590_._142_._peg_._2119

62. Lysophospholipase L2 (2-acylglycerophosphotidate, n-C18:0), EC 3.1.1.5
   2 H+ + Glycerol-3-phosphate + ocdca -> H2O + 2-octadecanoyl-sn-glycerol 3-phosphate  (cytosol)

63. Phospholipase A1 (phosphatidate, n-C18:0) (periplasm), EC 3.1.1.32
   H+ + ocdca + 2-octadecanoyl-sn-glycerol 3-phosphate -> H2O + 1,2-dioctadecanoyl-sn-glycerol 3-phosphate  (cytosol)

64. CDP-diacylglycerol synthetase (n-C18:0), EC 2.7.7.41
   CTP + 1,2-dioctadecanoyl-sn-glycerol 3-phosphate <-> PPi + H+ + CDP-1,2-dioctadecanoylglycerol  (cytosol)
   Genes: 1590_._142_._peg_._1875

65. Phosphatidate phosphatase (n-C18:0), EC 3.1.3.4
   H2O + 1,2-dioctadecanoyl-sn-glycerol 3-phosphate -> Phosphate + H+ + 1,2-Diacyl-sn-glycerol dioctadecanoyl  (cytosol)

66. stearoyl-UDP-glucosyltransferase (monoglucosyl)
   UDP-glucose + 1,2-Diacyl-sn-glycerol dioctadecanoyl -> UDP + Monoglucosyl-1,2 distearoylglycerol  (cytosol)

67. stearoyl-UDP-glucosyltransferase (diglucosyl)
   UDP-glucose + Monoglucosyl-1,2 distearoylglycerol -> UDP + Diglucosyl-1,2 distearoylglycerol  (cytosol)

68. stearoyl-lipoteichoic acid synthesis (n=24), linked, unsubstituted, EC 2.7.8.12
   24 CDPglycerol + Diglucosyl-1,2 distearoylglycerol -> 24 CMP + 24 H+ + Stearoyllipoteichoic acid (n=24), linked, unsubstituted  (cytosol)

69. stearoyl-lipoteichoic acid synthesis (n=24), linked, glucose substituted, EC 2.4.1.52
   24 UDP-glucose + Stearoyllipoteichoic acid (n=24), linked, unsubstituted <-> 24 UDP + Stearoyllipoteichoic acid (n=24), linked, glucose substituted  (cytosol)
   Genes: 1590_._142_._peg_._1222 or 1590_._142_._peg_._1227 or 1590_._142_._peg_._1228 or 1590_._142_._peg_._1229

70. stearoyl-lipoteichoic acid synthesis (n=24), unlinked, D-alanine substituted
   24 ATP + 24 D-Alanine + Stearoyllipoteichoic acid (n=24), linked, unsubstituted -> 24 PPi + 24 AMP + 48 H+ + Stearoyllipoteichoic acid (n=24), linked, D-alanine substituted  (cytosol)
   Genes: 1590_._142_._peg_._1845

71. stearoyl-lipoteichoic acid synthesis (n=24), linked, N-acetylglucosamine substituted, EC 2.7.8.-
   24 UDP-N-acetylglucosamine + Stearoyllipoteichoic acid (n=24), linked, unsubstituted -> 24 UDP + Stearoyllipoteichoic acid (n=24), linked, N-acetyl-D-glucosamine  (cytosol)

72. isoheptadecanoyl-glycerol-3-phosphate O-acyltransferase, EC 2.3.1.15
   Glycerol-3-phosphate + fa11coa -> CoA + 1-isoheptadecanoyl-sn-glycerol 3-phosphate  (cytosol)

73. isoheptadecanoyl-1-acylglycerol-3-phosphate O-acyltransferase, EC 2.3.1.51
   fa11coa + 1-isoheptadecanoyl-sn-glycerol 3-phosphate -> CoA + H+ + 1,2-diisoheptadecanoyl-sn-glycerol 3-phosphate  (cytosol)

74. isoheptadecanoyl-phosphatidate cytidylyltransferase, EC 2.7.7.41
   CTP + 1,2-diisoheptadecanoyl-sn-glycerol 3-phosphate <-> PPi + H+ + CDP-1,2-diisoheptadecanoylglycerol  (cytosol)
   Genes: 1590_._142_._peg_._1875

75. isoheptadecanoyl-CDPdiacylglycerol-serine O-phosphatidyltransferase, EC 2.7.8.8
   L-Serine + CDP-1,2-diisoheptadecanoylglycerol -> CMP + 2 H+ + Diisoheptadecanoylphosphatidylserine  (cytosol)

76. isoheptadecanoyl-phosphatidylserine decarboxylase, EC 4.1.1.65
   2 H+ + Diisoheptadecanoylphosphatidylserine -> CO2 + Diisoheptadecanoylphosphatidylethanolamine  (cytosol)

77. isoheptadecanoyl-Diacylglycerol kinase, EC 2.7.1.107
   ADP + 1,2-diisoheptadecanoyl-sn-glycerol 3-phosphate -> ATP + 1,2-Diisoheptadecanoyl-sn-glycerol  (cytosol)

78. isoheptadecanoyl-UDP-glucosyltransferase (monoglucosyl)
   UDP-glucose + 1,2-Diisoheptadecanoyl-sn-glycerol -> UDP + Monoglucosyl-1,2 diisoheptadecanoylglycerol  (cytosol)

79. isoheptadecanoyl-UDP-glucosyltransferase (diglucosyl)
   UDP-glucose + Monoglucosyl-1,2 diisoheptadecanoylglycerol -> UDP + Diglucosyl-1,2 diisoheptadecanoylglycerol  (cytosol)

80. isoheptadecanoyl-lipoteichoic acid synthesis (n=24), linked, unsubstituted, EC 2.7.8.12
   24 CDPglycerol + Diglucosyl-1,2 diisoheptadecanoylglycerol -> 24 CMP + 24 H+ + Isoheptadecanoyllipoteichoic acid (n=24), linked, unsubstituted  (cytosol)

81. isoheptadecanoyl-lipoteichoic acid synthesis (n=24), linked, glucose substituted, EC 2.4.1.52
   24 UDP-glucose + Isoheptadecanoyllipoteichoic acid (n=24), linked, unsubstituted <-> 24 UDP + Isoheptadecanoyllipoteichoic acid (n=24), linked, glucose substituted  (cytosol)
   Genes: 1590_._142_._peg_._1222 or 1590_._142_._peg_._1227 or 1590_._142_._peg_._1228 or 1590_._142_._peg_._1229

82. isoheptadecanoyl-lipoteichoic acid synthesis (n=24), unlinked, D-alanine substituted
   24 ATP + 24 D-Alanine + Isoheptadecanoyllipoteichoic acid (n=24), linked, unsubstituted -> 24 PPi + 24 AMP + 48 H+ + Isoheptadecanoyllipoteichoic acid (n=24), linked, D-alanine substituted  (cytosol)
   Genes: 1590_._142_._peg_._1845

83. isoheptadecanoyl-lipoteichoic acid synthesis (n=24), linked, N-acetylglucosamine substituted, EC 2.7.8.-
   24 UDP-N-acetylglucosamine + Isoheptadecanoyllipoteichoic acid (n=24), linked, unsubstituted -> 24 UDP + Isoheptadecanoyllipoteichoic acid (n=24), linked, N-acetyl-D-glucosamine  (cytosol)

84. anteisoheptadecanoyl-glycerol-3-phosphate O-acyltransferase, EC 2.3.1.15
   Glycerol-3-phosphate + fa12coa -> CoA + 1-anteisoheptadecanoyl-sn-glycerol 3-phosphate  (cytosol)

85. anteisoheptadecanoyl-CDPdiacylglycerol-serine O-phosphatidyltransferase, EC 2.7.8.8
   L-Serine + CDP-1,2-dianteisoheptadecanoylglycerol -> CMP + 2 H+ + Dianteisoheptadecanoylphosphatidylserine  (cytosol)

86. anteisoheptadecanoyl-phosphatidylserine decarboxylase, EC 4.1.1.65
   2 H+ + Dianteisoheptadecanoylphosphatidylserine -> CO2 + Dianteisoheptadecanoylphosphatidylethanolamine  (cytosol)

87. anteisoheptadecanoyl-phosphatidic acid phosphatase, EC 3.1.3.4
   H2O + 1,2-dianteisoheptadecanoyl-sn-glycerol 3-phosphate -> Phosphate + H+ + 1,2-Dianteisoheptadecanoyl-sn-glycerol  (cytosol)

88. anteisoheptadecanoyl-UDP-glucosyltransferase (monoglucosyl)
   UDP-glucose + 1,2-Dianteisoheptadecanoyl-sn-glycerol -> UDP + Monoglucosyl-1,2 dianteisoheptadecanoylglycerol  (cytosol)

89. anteisoheptadecanoyl-UDP-glucosyltransferase (diglucosyl)
   UDP-glucose + Monoglucosyl-1,2 dianteisoheptadecanoylglycerol -> UDP + Diglucosyl-1,2 dianteisoheptadecanoylglycerol  (cytosol)

90. anteisoheptadecanoyl-lipoteichoic acid synthesis (n=24), linked, unsubstituted, EC 2.7.8.12
   24 CDPglycerol + Diglucosyl-1,2 dianteisoheptadecanoylglycerol -> 24 CMP + 24 H+ + Anteisoheptadecanoyllipoteichoic acid (n=24), linked, unsubstituted  (cytosol)

91. anteisoheptadecanoyl-lipoteichoic acid synthesis (n=24), linked, glucose substituted, EC 2.4.1.52
   24 UDP-glucose + Anteisoheptadecanoyllipoteichoic acid (n=24), linked, unsubstituted <-> 24 UDP + Anteisoheptadecanoyllipoteichoic acid (n=24), linked, glucose substituted  (cytosol)
   Genes: 1590_._142_._peg_._1222 or 1590_._142_._peg_._1227 or 1590_._142_._peg_._1228 or 1590_._142_._peg_._1229

92. anteisoheptadecanoyl-lipoteichoic acid synthesis (n=24), unlinked, D-alanine substituted
   24 ATP + 24 D-Alanine + Anteisoheptadecanoyllipoteichoic acid (n=24), linked, unsubstituted -> 24 PPi + 24 AMP + 48 H+ + Anteisoheptadecanoyllipoteichoic acid (n=24), linked, D-alanine substituted  (cytosol)
   Genes: 1590_._142_._peg_._1845

93. anteisoheptadecanoyl-lipoteichoic acid synthesis (n=24), linked, N-acetylglucosamine substituted, EC 2.7.8.-
   24 UDP-N-acetylglucosamine + Anteisoheptadecanoyllipoteichoic acid (n=24), linked, unsubstituted -> 24 UDP + Anteisoheptadecanoyllipoteichoic acid (n=24), linked, N-acetyl-D-glucosamine  (cytosol)

94. 12-methyl-tetra-decanoyl-ACP:[acyl-carrier-protein] transferase, EC 2.3.1.0
   CoA + 2 H+ + 12-methyl-tetra-decanoyl-ACP <-> fa4coa + ACP  (cytosol)
   Genes: 1590_._142_._peg_._1508

95. 12-methyl-tridecanoyl-ACP:[acyl-carrier-protein] transferase, EC 2.3.1.0
   CoA + 2 H+ + 12-methyl-tridecanoyl-ACP <-> fa1coa + ACP  (cytosol)
   Genes: 1590_._142_._peg_._1508

96. 15-methyl-hexa-decanoyl-ACP:[acyl-carrier-protein] transferase, EC 2.3.1.0
   CoA + 2 H+ + 15-methyl-hexa-decanoyl-ACP <-> fa11coa + ACP  (cytosol)
   Genes: 1590_._142_._peg_._1508

97. 14-methyl-pentadecanoyl-ACP:[acyl-carrier-protein] transferase, EC 2.3.1.0
   CoA + 2 H+ + 14-methyl-pentadecanoyl-ACP <-> fa6coa + ACP  (cytosol)
   Genes: 1590_._142_._peg_._1508

98. 3-methylbutanoyl-CoA:[acyl-carrier-protein] transferase, EC 2.3.1.0
   Isovaleryl-CoA + ACP <-> CoA + H+ + isovaleryl-ACP  (cytosol)
   Genes: 1590_._142_._peg_._1508

99. 3-methylbutanoyl-ACP:malonyl-[acyl-carrier-protein] C-acyltransferase (decarboxylating), EC 2.3.1.0
   Malonyl-acyl-carrierprotein- + isovaleryl-ACP -> CO2 + ACP + 5-methyl-3-oxo-hexanoyl-ACP  (cytosol)
   Genes: (1590_._142_._peg_._1506 or 1590_._142_._peg_._526) and 1590_._142_._peg_._1510

100. 5-methyl-3-oxo-hexanoyl-ACP:NADP+ oxidoreductase, EC 1.1.1.0
   NADPH + H+ + 5-methyl-3-oxo-hexanoyl-ACP -> NADP + 5-methyl-3-hydroxy-hexanoyl-ACP  (cytosol)

101. 5-methyl-3-hydroxy-hexanoyl-ACP hydro-lyase, EC 4.2.1.0
   5-methyl-3-hydroxy-hexanoyl-ACP -> H2O + 5-methyl-trans-hex-2-enoyl-ACP  (cytosol)

102. 5-methyl-trans-hex-2-enoyl-ACP:NAD+ oxidoreductase (A-specific), EC 1.3.1.0
   NADH + H+ + 5-methyl-trans-hex-2-enoyl-ACP -> NAD + 5-methyl-hexanoyl-ACP  (cytosol)
   Genes: 1590_._142_._peg_._1516

103. 5-methyl-hexanoyl-ACP:malonyl-[acyl-carrier-protein] C-acyltransferase (decarboxylating), EC 2.3.1.0
   Malonyl-acyl-carrierprotein- + 5-methyl-hexanoyl-ACP -> CO2 + ACP + 7-methyl-3-oxo-octanoyl-ACP  (cytosol)
   Genes: (1590_._142_._peg_._1506 or 1590_._142_._peg_._526) and 1590_._142_._peg_._1510

104. 7-methyl-3-oxo-octanoyl-ACP:NADP+ oxidoreductase, EC 1.1.1.0
   NADPH + H+ + 7-methyl-3-oxo-octanoyl-ACP -> NADP + 7-methyl-3-hydroxy-octanoyl-ACP  (cytosol)

105. 7-methyl-3-hydroxy-octanoyl-ACP hydro-lyase, EC 4.2.1.0
   7-methyl-3-hydroxy-octanoyl-ACP -> H2O + 7-methyl-trans-oct-2-enoyl-ACP  (cytosol)

106. 7-methyl-trans-oct-2-enoyl-ACP:NAD+ oxidoreductase (A-specific), EC 1.3.1.0
   NADH + H+ + 7-methyl-trans-oct-2-enoyl-ACP -> NAD + 7-methyl-octanoyl-ACP  (cytosol)
   Genes: 1590_._142_._peg_._1516

107. 7-methyl-octanoyl-ACP:malonyl-[acyl-carrier-protein] C-acyltransferase (decarboxylating), EC 2.3.1.0
   Malonyl-acyl-carrierprotein- + 7-methyl-octanoyl-ACP -> CO2 + ACP + 9-methyl-3-oxo-decanoyl-ACP  (cytosol)
   Genes: (1590_._142_._peg_._1506 or 1590_._142_._peg_._526) and 1590_._142_._peg_._1510

108. 9-methyl-3-oxo-decanoyl-ACP:NADP+ oxidoreductase, EC 1.1.1.0
   NADPH + H+ + 9-methyl-3-oxo-decanoyl-ACP -> NADP + 9-methyl-3-hydroxy-decanoyl-ACP  (cytosol)

109. 9-methyl-3-hydroxy-decanoyl-ACP hydro-lyase, EC 4.2.1.0
   9-methyl-3-hydroxy-decanoyl-ACP -> H2O + 9-methyl-trans-dec-2-enoyl-ACP  (cytosol)

110. 9-methyl-trans-dec-2-enoyl-ACP:NAD+ oxidoreductase (A-specific), EC 1.3.1.0
   NADH + H+ + 9-methyl-trans-dec-2-enoyl-ACP -> NAD + 9-methyl-decanoyl-ACP  (cytosol)
   Genes: 1590_._142_._peg_._1516

111. 9-methyl-decanoyl-ACP:malonyl-[acyl-carrier-protein] C-acyltransferase (decarboxylating), EC 2.3.1.0
   Malonyl-acyl-carrierprotein- + 9-methyl-decanoyl-ACP -> CO2 + ACP + 11-methyl-3-oxo-dodecanoyl-ACP  (cytosol)
   Genes: (1590_._142_._peg_._1506 or 1590_._142_._peg_._526) and 1590_._142_._peg_._1510

112. 11-methyl-3-oxo-dodecanoyl-ACP:NADP+ oxidoreductase, EC 1.1.1.0
   NADPH + H+ + 11-methyl-3-oxo-dodecanoyl-ACP -> NADP + 11-methyl-3-hydroxy-dodecanoyl-ACP  (cytosol)

113. 11-methyl-3-hydroxy-dodecanoyl-ACP hydro-lyase, EC 4.2.1.0
   11-methyl-3-hydroxy-dodecanoyl-ACP -> H2O + 11-methyl-trans-dodec-2-enoyl-ACP  (cytosol)

114. 11-methyl-trans-dodec-2-enoyl-ACP:NAD+ oxidoreductase (A-specific), EC 1.3.1.0
   NADH + H+ + 11-methyl-trans-dodec-2-enoyl-ACP -> NAD + 11-methyl-dodecanoyl-ACP  (cytosol)
   Genes: 1590_._142_._peg_._1516

115. 11-methyl-dodecanoyl-ACP:malonyl-[acyl-carrier-protein] C-acyltransferase (decarboxylating), EC 2.3.1.0
   Malonyl-acyl-carrierprotein- + 11-methyl-dodecanoyl-ACP -> CO2 + ACP + 13-methyl-3-oxo-tetra-decanoyl-ACP  (cytosol)
   Genes: (1590_._142_._peg_._1506 or 1590_._142_._peg_._526) and 1590_._142_._peg_._1510

116. 13-methyl-3-oxo-tetra-decanoyl-ACP:NADP+ oxidoreductase, EC 1.1.1.0
   NADPH + H+ + 13-methyl-3-oxo-tetra-decanoyl-ACP -> NADP + 13-methyl-3-hydroxy-tetra-decanoyl-ACP  (cytosol)

117. 13-methyl-3-hydroxy-tetra-decanoyl-ACP hydro-lyase, EC 4.2.1.0
   13-methyl-3-hydroxy-tetra-decanoyl-ACP -> H2O + 13-methyl-trans-tetra-dec-2-enoyl-ACP  (cytosol)

118. 13-methyl-trans-tetra-dec-2-enoyl-ACP:NAD+ oxidoreductase (A-specific), EC 1.3.1.0
   NADH + H+ + 13-methyl-trans-tetra-dec-2-enoyl-ACP -> NAD + 13-methyl-tetra-decanoyl-ACP  (cytosol)
   Genes: 1590_._142_._peg_._1516

119. 13-methyl-tetra-decanoyl-ACP:malonyl-[acyl-carrier-protein] C-acyltransferase (decarboxylating), EC 2.3.1.0
   Malonyl-acyl-carrierprotein- + 13-methyl-tetra-decanoyl-ACP -> CO2 + ACP + 15-methyl-3-oxo-hexa-decanoyl-ACP  (cytosol)
   Genes: (1590_._142_._peg_._1506 or 1590_._142_._peg_._526) and 1590_._142_._peg_._1510

120. 15-methyl-3-oxo-hexa-decanoyl-ACP:NADP+ oxidoreductase, EC 1.1.1.0
   NADPH + H+ + 15-methyl-3-oxo-hexa-decanoyl-ACP -> NADP + 15-methyl-3-hydroxy-hexa-decanoyl-ACP  (cytosol)

121. 15-methyl-3-hydroxy-hexa-decanoyl-ACP hydro-lyase, EC 4.2.1.0
   15-methyl-3-hydroxy-hexa-decanoyl-ACP -> H2O + 15-methyl-trans-hexa-dec-2-enoyl-ACP  (cytosol)

122. 15-methyl-trans-hexa-dec-2-enoyl-ACP:NAD+ oxidoreductase (A-specific), EC 1.3.1.0
   NADH + H+ + 15-methyl-trans-hexa-dec-2-enoyl-ACP -> NAD + 15-methyl-hexa-decanoyl-ACP  (cytosol)
   Genes: 1590_._142_._peg_._1516

123. 4-methyl-3-oxo-hexanoyl-ACP:NADP+ oxidoreductase, EC 1.1.1.0
   NADPH + H+ + 4-methyl-3-oxo-hexanoyl-ACP -> NADP + 4-methyl-3-hydroxy-hexanoyl-ACP  (cytosol)

124. 4-methyl-3-hydroxy-hexanoyl-ACP hydro-lyase, EC 4.2.1.0
   4-methyl-3-hydroxy-hexanoyl-ACP -> H2O + 4-methyl-trans-hex-2-enoyl-ACP  (cytosol)

125. 4-methyl-trans-hex-2-enoyl-ACP:NAD+ oxidoreductase (A-specific), EC 1.3.1.0
   NADH + H+ + 4-methyl-trans-hex-2-enoyl-ACP -> NAD + 4-methyl-hexanoyl-ACP  (cytosol)
   Genes: 1590_._142_._peg_._1516

126. 4-methyl-hexanoyl-ACP:malonyl-[acyl-carrier-protein] C-acyltransferase (decarboxylating), EC 2.3.1.0
   Malonyl-acyl-carrierprotein- + 4-methyl-hexanoyl-ACP -> CO2 + ACP + 6-methyl-3-oxo-octanoyl-ACP  (cytosol)
   Genes: (1590_._142_._peg_._1506 or 1590_._142_._peg_._526) and 1590_._142_._peg_._1510

127. 6-methyl-3-oxo-octanoyl-ACP:NADP+ oxidoreductase, EC 1.1.1.0
   NADPH + H+ + 6-methyl-3-oxo-octanoyl-ACP -> NADP + 6-methyl-3-hydroxy-octanoyl-ACP  (cytosol)

128. 6-methyl-3-hydroxy-octanoyl-ACP hydro-lyase, EC 4.2.1.0
   6-methyl-3-hydroxy-octanoyl-ACP -> H2O + 6-methyl-trans-oct-2-enoyl-ACP  (cytosol)

129. 6-methyl-trans-oct-2-enoyl-ACP:NAD+ oxidoreductase (A-specific), EC 1.3.1.0
   NADH + H+ + 6-methyl-trans-oct-2-enoyl-ACP -> NAD + 6-methyl-octanoyl-ACP  (cytosol)
   Genes: 1590_._142_._peg_._1516

130. 6-methyl-octanoyl-ACP:malonyl-[acyl-carrier-protein] C-acyltransferase (decarboxylating), EC 2.3.1.0
   Malonyl-acyl-carrierprotein- + 6-methyl-octanoyl-ACP -> CO2 + ACP + 8-methyl-3-oxo-decanoyl-ACP  (cytosol)
   Genes: (1590_._142_._peg_._1506 or 1590_._142_._peg_._526) and 1590_._142_._peg_._1510

131. 8-methyl-3-oxo-decanoyl-ACP:NADP+ oxidoreductase, EC 1.1.1.0
   NADPH + H+ + 8-methyl-3-oxo-decanoyl-ACP -> NADP + 8-methyl-3-hydroxy-decanoyl-ACP  (cytosol)

132. 8-methyl-3-hydroxy-decanoyl-ACP hydro-lyase, EC 4.2.1.0
   8-methyl-3-hydroxy-decanoyl-ACP -> H2O + 8-methyl-trans-dec-2-enoyl-ACP  (cytosol)

133. 8-methyl-trans-dec-2-enoyl-ACP:NAD+ oxidoreductase (A-specific), EC 1.3.1.0
   NADH + H+ + 8-methyl-trans-dec-2-enoyl-ACP -> NAD + 8-methyl-decanoyl-ACP  (cytosol)
   Genes: 1590_._142_._peg_._1516

134. 8-methyl-decanoyl-ACP:malonyl-[acyl-carrier-protein] C-acyltransferase (decarboxylating), EC 2.3.1.0
   Malonyl-acyl-carrierprotein- + 8-methyl-decanoyl-ACP -> CO2 + ACP + 10-methyl-3-oxo-dodecanoyl-ACP  (cytosol)
   Genes: (1590_._142_._peg_._1506 or 1590_._142_._peg_._526) and 1590_._142_._peg_._1510

135. 10-methyl-3-oxo-dodecanoyl-ACP:NADP+ oxidoreductase, EC 1.1.1.0
   NADPH + H+ + 10-methyl-3-oxo-dodecanoyl-ACP -> NADP + 10-methyl-3-hydroxy-dodecanoyl-ACP  (cytosol)

136. 10-methyl-3-hydroxy-dodecanoyl-ACP hydro-lyase, EC 4.2.1.0
   10-methyl-3-hydroxy-dodecanoyl-ACP -> H2O + 10-methyl-trans-dodec-2-enoyl-ACP  (cytosol)

137. 10-methyl-trans-dodec-2-enoyl-ACP:NAD+ oxidoreductase (A-specific), EC 1.3.1.0
   NADH + H+ + 10-methyl-trans-dodec-2-enoyl-ACP -> NAD + 10-methyl-dodecanoyl-ACP  (cytosol)
   Genes: 1590_._142_._peg_._1516

138. 10-methyl-dodecanoyl-ACP:malonyl-[acyl-carrier-protein] C-acyltransferase (decarboxylating), EC 2.3.1.0
   Malonyl-acyl-carrierprotein- + 10-methyl-dodecanoyl-ACP -> CO2 + ACP + 12-methyl-3-oxo-tetra-decanoyl-ACP  (cytosol)
   Genes: (1590_._142_._peg_._1506 or 1590_._142_._peg_._526) and 1590_._142_._peg_._1510

139. 12-methyl-3-oxo-tetra-decanoyl-ACP:NADP+ oxidoreductase, EC 1.1.1.0
   NADPH + H+ + 12-methyl-3-oxo-tetra-decanoyl-ACP -> NADP + 12-methyl-3-hydroxy-tetra-decanoyl-ACP  (cytosol)

140. 12-methyl-3-hydroxy-tetra-decanoyl-ACP hydro-lyase, EC 4.2.1.0
   12-methyl-3-hydroxy-tetra-decanoyl-ACP -> H2O + 12-methyl-trans-tetra-dec-2-enoyl-ACP  (cytosol)

141. 12-methyl-trans-tetra-dec-2-enoyl-ACP:NAD+ oxidoreductase (A-specific), EC 1.3.1.0
   NADH + H+ + 12-methyl-trans-tetra-dec-2-enoyl-ACP -> NAD + 12-methyl-tetra-decanoyl-ACP  (cytosol)
   Genes: 1590_._142_._peg_._1516

142. 12-methyl-tetra-decanoyl-ACP:malonyl-[acyl-carrier-protein] C-acyltransferase (decarboxylating), EC 2.3.1.0
   Malonyl-acyl-carrierprotein- + 12-methyl-tetra-decanoyl-ACP -> CO2 + ACP + 14-methyl-3-oxo-hexa-decanoyl-ACP  (cytosol)
   Genes: (1590_._142_._peg_._1506 or 1590_._142_._peg_._526) and 1590_._142_._peg_._1510